Beta oxidation of poly-unsaturated fatty acids (mitochondrial) in Homo sapiens
Subsystem of blankName (saracardoso/Metabolic_Models), a genome-scale metabolic model of Homo sapiens. It holds 22 reactions and 11 genes.

- 3-oxo-10(R)-hydroxy-octadeca-(6E,8E,12Z)-trienoate + CoA → 8(R)-hydroxy-hexadeca-(4E,6E,10Z)-trienoate + acetyl-CoA in the mitochondria. MAR01174 (EC 2.3.1.16, 1.1.1.211), encoded by HADHA and HADHB and ACAA2. PMID 11356170.
- 8(R)-hydroxy-hexadeca-(4E,6E,10Z)-trienoate + O2 → 8(R)-hydroxy-hexadeca-(2E,4E,6E,10Z)-tetraenoate + H2O2 in the mitochondria. MAR01175 (EC 1.3.3.6), encoded by ACOX3 or ACOX1. PMID 11356170.
- 8(R)-hydroxy-hexadeca-(2E,4E,6E,10Z)-tetraenoate + H+ + NADPH → 8(R)-hydroxy-hexadeca-(2E,6E,10Z)-trienoate + NADP+ in the mitochondria. MAR01176 (EC 1.3.1.34), encoded by DECR1 or DECR2. PMID 11356170.
- 8(R)-hydroxy-hexadeca-(2E,6E,10Z)-trienoate + H2O → 3(S),8(R)-dihydroxy-(6E,10Z)-hexadecadienoate in the mitochondria. MAR01177 (EC 4.2.1.17), encoded by HADHA and EHHADH and ECHS1. PMID 11356170.
- 3(S),8(R)-dihydroxy-(6E,10Z)-hexadecadienoate + NAD+ → 3-oxo-8(R)-hydroxy-hexadeca-(6E,10Z)-dienoate + H+ + NADH in the mitochondria. MAR01178 (EC 1.1.1.35, 1.1.1.211), encoded by HSD17B10 and HADHA and HADH. PMID 11356170.
- 3-oxo-8(R)-hydroxy-hexadeca-(6E,10Z)-dienoate + CoA → 6(R)-hydroxy-tetradeca-(4E,8Z)-dienoate + acetyl-CoA in the mitochondria. MAR01179 (EC 2.3.1.16, 1.1.1.211), encoded by HADHA and HADHB and ACAA2. PMID 11356170.
- 6(R)-hydroxy-tetradeca-(4E,8Z)-dienoate + O2 → 6(R)-hydroxy-tetradeca-(2E,4E,8Z)-trienoate + H2O2 in the mitochondria. MAR01180 (EC 1.3.3.6), encoded by ACOX3 or ACOX1. PMID 11356170.
- 6(R)-hydroxy-tetradeca-(2E,4E,8Z)-trienoate + H+ + NADPH ⇌ 6(R)-hydroxy-tetradeca-(2E,8Z)-dienoate + NADP+ in the mitochondria. MAR01181 (EC 1.3.1.34), encoded by DECR1 or DECR2. PMID 11356170.
- 6(R)-hydroxy-tetradeca-(2E,8Z)-dienoate + H2O → 3(S),6(R)-dihydroxy-tetradec-(8Z)-enoate in the mitochondria. MAR01182 (EC 4.2.1.17), encoded by HADHA and EHHADH and ECHS1. PMID 11356170.
- 3(S),6(R)-dihydroxy-tetradec-(8Z)-enoate + NAD+ → 3-oxo-6(R)-hydroxy-tetradec-8-cis-enoate + H+ + NADH in the mitochondria. MAR01183 (EC 1.1.1.35, 1.1.1.211), encoded by HSD17B10 and HADHA and HADH. PMID 11356170.
- 3-oxo-6(R)-hydroxy-tetradec-8-cis-enoate + CoA → 4(R)-hydroxy-dodec-(6Z)-enoate + acetyl-CoA in the mitochondria. MAR01184 (EC 2.3.1.16, 1.1.1.211), encoded by HADHA and HADHB and ACAA2. PMID 11356170.
- 3-oxo-8(S)-hydroxy-hexadeca-(6E,10Z)-dienoate + CoA ⇌ 6(S)-hydroxy-tetradeca-(4E,8Z)-dienoate + acetyl-CoA in the mitochondria. MAR01221 (EC 2.3.1.16, 1.1.1.211), encoded by HADHA and HADHB and ACAA2. PMID 11356170.
- 6(S)-hydroxy-tetradeca-(4E,8Z)-dienoate + O2 → 6(S)-hydroxy-tetradeca-(2E,4E,8Z)-trienoate + H2O2 in the mitochondria. MAR01223 (EC 1.3.3.6), encoded by ACOX3 or ACOX1. PMID 11356170.
- 6(S)-hydroxy-tetradeca-(2E,4E,8Z)-trienoate + H+ + NADPH ⇌ 6(S)-hydroxy-tetradeca-(2E,8Z)-dienoate + NADP+ in the mitochondria. MAR01222 (EC 1.3.1.34), encoded by DECR1 or DECR2. PMID 11356170.
- 6(S)-hydroxy-tetradeca-(2E,8Z)-dienoate + H2O → 3(S),6(S)-dihydroxy-tetradec-(8Z)-enoate in the mitochondria. MAR01224 (EC 4.2.1.17), encoded by HADHA and EHHADH and ECHS1. PMID 11356170.
- 3(S),6(S)-dihydroxy-tetradec-(8Z)-enoate + NAD+ → 3-oxo-6(S)-hydroxy-tetradec-(8Z)-enoate + H+ + NADH in the mitochondria. MAR01225 (EC 1.1.1.35, 1.1.1.211), encoded by HSD17B10 and HADHA and HADH. PMID 11356170.
- 3-oxo-6(S)-hydroxy-tetradec-(8Z)-enoate + CoA → 4(S)-hydroxy-dodec-(6Z)-enoate + acetyl-CoA in the mitochondria. MAR01226 (EC 2.3.1.16, 1.1.1.211), encoded by HADHA and HADHB and ACAA2. PMID 11356170.
- 3-oxo-10(S)-hydroxy-octadeca-(6E,8E,12Z)-trienoate + CoA → 8(S)-hydroxy-hexadeca-(4E,6E,10Z)-trienoate + acetyl-CoA in the mitochondria. MAR01216 (EC 2.3.1.16, 1.1.1.211), encoded by HADHA and HADHB and ACAA2. PMID 11356170.
- 8(S)-hydroxy-hexadeca-(4E,6E,10Z)-trienoate + O2 → 8(S)-hydroxy-hexadeca-(2E,4E,6E,10Z)-tetraenoate + H2O2 in the mitochondria. MAR01217 (EC 1.3.3.6), encoded by ACOX3 or ACOX1. PMID 11356170.
- 8(S)-hydroxy-hexadeca-(2E,4E,6E,10Z)-tetraenoate + H+ + NADPH → 8(S)-hydroxy-hexadeca-(2E,6E,10Z)-trienoate + NADP+ in the mitochondria. MAR01218 (EC 1.3.1.34), encoded by DECR1 or DECR2. PMID 11356170.
- 3(S),8(S)-dihydroxy-(6E,10Z)-hexadecadienoate ⇌ 8(S)-hydroxy-hexadeca-(2E,6E,10Z)-trienoate + H2O in the mitochondria. MAR01219 (EC 4.2.1.17), encoded by HADHA and EHHADH and ECHS1. PMID 11356170.
- 3(S),8(S)-dihydroxy-(6E,10Z)-hexadecadienoate + NAD+ ⇌ 3-oxo-8(S)-hydroxy-hexadeca-(6E,10Z)-dienoate + H+ + NADH in the mitochondria. MAR01220 (EC 1.1.1.35, 1.1.1.211), encoded by HSD17B10 and HADHA and HADH. PMID 11356170.

Genes: HADHA, HADHB, ACAA2, ACOX3, ACOX1, DECR1, DECR2, EHHADH, ECHS1, HSD17B10, HADH